One subsystem of Pseudomonas_aeruginosa_W60856_SEED_model (liaochen1988/Source_code_for_Pseudomonas_Metabolomics_Paper), a genome-scale metabolic model of Pseudomonas aeruginosa: 39 reactions and 41 genes.
The model file names no subsystems; reactions are grouped by the subsystem or pathway that their identifiers have in BiGG, VMH, KEGG or MetaCyc, so a group may be only a fragment of its pathway.

1. ATP:CMP phosphotransferase, EC 2.7.4.14, 2.7.4.25
   ATP + CMP + H+ ⇌ ADP + CDP  (cytosol_0)
   Genes: fig|287.6620.peg.2437

2. 2'-Deoxycytidine diphosphate:oxidized-thioredoxin 2'-oxidoreductase, EC 1.17.4.1
   CDP + trdrd → H2O + dCDP + trdox  (cytosol_0)
   Genes: fig|287.6620.peg.4779 or fig|287.6620.peg.4778

3. ATP dCDP phosphotransferase, EC 2.7.4.6
   ATP + dCDP ⇌ ADP + dCTP  (cytosol_0)
   Genes: fig|287.6620.peg.5273

4. dCTP aminohydrolase, EC 3.5.4.13
   H2O + H+ + dCTP → NH3 + dUTP  (cytosol_0)
   Genes: fig|287.6620.peg.2053

5. ATP dUDP phosphotransferase, EC 2.7.4.6
   ATP + dUDP ⇌ ADP + dUTP  (cytosol_0)
   Genes: fig|287.6620.peg.5273

6. dUTP nucleotidohydrolase, EC 3.6.1.19, 3.6.1.23
   H2O + dUTP → PPi + 2 H+ + dUMP  (cytosol_0)
   Genes: fig|287.6620.peg.6251 or fig|287.6620.peg.3925

7. ATP dUMP phosphotransferase, EC 2.7.4.4, 2.7.4.9
   ATP + H+ + dUMP ⇌ ADP + dUDP  (cytosol_0)
   Genes: fig|287.6620.peg.5106 or fig|287.6620.peg.6266

8. 5,10-Methylenetetrahydrofolate:dUMP C-methyltransferase, EC 2.1.1.45
   5-10-Methylenetetrahydrofolate + dUMP → dTMP + Dihydrofolate  (cytosol_0)
   Genes: fig|287.6620.peg.371

9. ATP:dTMP phosphotransferase, EC 2.7.4.12, 2.7.4.13, 2.7.4.9
   ATP + H+ + dTMP ⇌ ADP + dTDP  (cytosol_0)
   Genes: fig|287.6620.peg.2682

10. ATP dTDP phosphotransferase, EC 2.7.4.6
   ATP + dTDP ⇌ ADP + TTP  (cytosol_0)
   Genes: fig|287.6620.peg.5273

11. ATP dCMP phosphotransferase, EC 2.7.4.14, 2.7.4.25
   ATP + H+ + dCMP ⇌ ADP + dCDP  (cytosol_0)
   Genes: fig|287.6620.peg.2437

12. NADPH oxidized thioredoxin oxidoreductase, EC 1.6.4.5, 1.8.1.9
   NADPH + H+ + trdox ⇌ NADP + trdrd  (cytosol_0)
   Genes: fig|287.6620.peg.3070 or fig|287.6620.peg.1720 or fig|287.6620.peg.860 or fig|287.6620.peg.4408

13. 2 Deoxyuridine 5 triphosphate oxydized thioredoxin 2 oxidoreductase, EC 1.17.4.2
   CTP + trdrd → H2O + dCTP + trdox  (cytosol_0)
   Genes: fig|287.6620.peg.3964

14. 2 Deoxyuridine 5 triphosphate oxydized thioredoxin 2 oxidoreductase, EC 1.17.4.2
   UTP + trdrd → H2O + dUTP + trdox  (cytosol_0)
   Genes: fig|287.6620.peg.3964

15. 2 Deoxyuridine 5 diphosphate oxidized thioredoxin 2 oxidoreductase, EC 1.17.4.1
   UDP + trdrd → H2O + dUDP + trdox  (cytosol_0)
   Genes: fig|287.6620.peg.4779 or fig|287.6620.peg.4778

16. ATP CDP phosphotransferase, EC 2.7.4.6
   ATP + CDP ⇌ ADP + CTP  (cytosol_0)
   Genes: fig|287.6620.peg.5273

17. UTP:ammonia ligase(ADP-forming), EC 6.3.4.2
   ATP + NH3 + UTP ⇌ ADP + Phosphate + CTP + 2 H+  (cytosol_0)
   Genes: fig|287.6620.peg.5089 or fig|287.6620.peg.2029

18. CTP aminohydrolase, EC 3.5.4.13
   H2O + CTP + H+ → NH3 + UTP  (cytosol_0)
   Genes: fig|287.6620.peg.2053

19. UTP L glutamine amido ligase ADP forming, EC 6.3.4.2
   H2O + ATP + L-Glutamine + UTP → ADP + Phosphate + L-Glutamate + CTP + 2 H+  (cytosol_0)
   Genes: fig|287.6620.peg.5089 or fig|287.6620.peg.2029

20. ATP UDP phosphotransferase, EC 2.7.4.6
   ATP + UDP ⇌ ADP + UTP  (cytosol_0)
   Genes: fig|287.6620.peg.5273

21. Cytosine aminohydrolase, EC 3.5.4.1
   H2O + H+ + Cytosine → NH3 + Uracil  (cytosol_0)
   Genes: fig|287.6620.peg.470

22. UMP diphosphate phospho alpha D ribosyltransferase, EC 2.4.2.9
   Uracil + PRPP → PPi + H+ + UMP  (cytosol_0)
   Genes: fig|287.6620.peg.434 and fig|287.6620.peg.1030

23. ATP UMP phosphotransferase, EC 2.7.4.14, 2.7.4.22, 2.7.4.4
   ATP + H+ + UMP ⇌ ADP + UDP  (cytosol_0)
   Genes: fig|287.6620.peg.5106 or fig|287.6620.peg.5138 or fig|287.6620.peg.6266

24. (S)-Dihydroorotate amidohydrolase, EC 3.5.2.3
   H2O + S-Dihydroorotate ⇌ H+ + N-Carbamoyl-L-aspartate  (cytosol_0)
   Genes: (fig|287.6620.peg.6479 or fig|287.6620.peg.432 or fig|287.6620.peg.2027) or fig|287.6620.peg.6010

25. ITP:cytidine 5'-phosphotransferase, EC 2.7.1.48
   ITP + Cytidine ⇌ CMP + H+ + IDP  (cytosol_0)
   Genes: fig|287.6620.peg.2437

26. thymidine phosphate deoxy alpha D ribosyltransferase, EC 2.4.2.2, 2.4.2.4
   Phosphate + Thymidine ⇌ Thymine + deoxyribose-1-phosphate  (cytosol_0)
   Genes: fig|287.6620.peg.3157 or fig|287.6620.peg.1164

27. 5-Methylcytosine aminohydrolase, EC 3.5.4.1
   H2O + H+ + 5-Methylcytosine → NH3 + Thymine  (cytosol_0)
   Genes: fig|287.6620.peg.470

28. P1 P4 bis5 uridyl tetraphosphate uridylohydrolase, EC 3.6.1.17
   H2O + UppppU → UTP + H+ + UMP  (cytosol_0)
   Genes: fig|287.6620.peg.2298 or fig|287.6620.peg.734 or fig|287.6620.peg.4474

29. hydrogen carbonate L glutamine amido ligase ADP forming carbamate phosphorylating, EC 6.3.5.5
   H2O + 2 ATP + L-Glutamine + H2CO3 → 2 ADP + Phosphate + L-Glutamate + 2 H+ + Carbamoylphosphate  (cytosol_0)
   Genes: fig|287.6620.peg.5661 and fig|287.6620.peg.5659

30. Carbamoyl-phosphate:L-aspartate carbamoyltransferase, EC 2.1.3.2
   L-Aspartate + Carbamoylphosphate → Phosphate + H+ + N-Carbamoyl-L-aspartate  (cytosol_0)
   Genes: fig|287.6620.peg.433

31. Deoxycytidine aminohydrolase, EC 3.5.4.14, 3.5.4.5
   H2O + H+ + Deoxycytidine → NH3 + Deoxyuridine  (cytosol_0)
   Genes: fig|287.6620.peg.4102

32. 5,6-Dihydrouracil amidohydrolase, EC 3.5.2.2
   H2O + Hydrouracil → H+ + 3-Ureidopropanoate  (cytosol_0)
   Genes: fig|287.6620.peg.475

33. N-Carbamoyl-beta-alanine amidohydrolase, EC 3.5.1.6
   H2O + 2 H+ + 3-Ureidopropanoate → CO2 + NH3 + beta-Alanine  (cytosol_0)
   Genes: fig|287.6620.peg.5548 or fig|287.6620.peg.479

34. Cytidine aminohydrolase, EC 3.5.4.5
   H2O + H+ + Cytidine → NH3 + Uridine  (cytosol_0)
   Genes: fig|287.6620.peg.4102

35. 5,6-Dihydrothymine amidohydrolase, EC 3.5.2.2
   H2O + Dihydrothymine → H+ + 3-Ureidoisobutyrate  (cytosol_0)
   Genes: fig|287.6620.peg.475

36. 3-Ureidoisobutyrate amidohydrolase, EC 3.5.1.6
   H2O + 2 H+ + 3-Ureidoisobutyrate → CO2 + NH3 + 3-Aminoisobutanoate  (cytosol_0)
   Genes: fig|287.6620.peg.479 or fig|287.6620.peg.5548

37. S dihydroorotate NAD oxidoreductase, EC 1.3.1.14, 1.3.3.2
   S-Dihydroorotate + NAD → NADH + Orotate + H+  (cytosol_0)
   Genes: unknown gene

38. Orotidine 5 phosphate diphosphate phospho alpha D ribosyl transferase, EC 2.4.2.10
   PRPP + Orotate → PPi + H+ + Orotidylic acid  (cytosol_0)
   Genes: fig|287.6620.peg.6261 or fig|287.6620.peg.2484

39. orotidine 5 phosphate carboxy lyase UMP forming, EC 4.1.1.23
   H+ + Orotidylic acid → CO2 + UMP  (cytosol_0)
   Genes: fig|287.6620.peg.2772

Subsystem: Pyrimidine metabolism